# 2-Oxocarboxylic acid metabolism - Polymorphospora rubra
KEGG pathway pry01210
Organism: Polymorphospora rubra (Prokaryotes > Bacteria > Actinomycetota > Polymorphospora)
The steps and any description are KEGG's general ones. This genome's genes are matched to them by orthology.
Class: Pathway map

[Valine/isoleucine biosynthesis, pyruvate => valine / 2-oxobutanoate => isoleucine (module M00019, complete in this genome)]
(1) Pyruvate => (S)-2-Acetolactate. (S)-2-Acetolactate + CO2 <=> 2 Pyruvate (R00226, EC 2.2.1.6). Catalysed by acetolactate synthase I/II/III large subunit: ilvB_1 (Prubr_10720), ilvB_2 (Prubr_39030), Prubr_52660, Prubr_54660; acetolactate synthase I/III small subunit: ilvH (Prubr_39040).
(2) (S)-2-Acetolactate <=> 3-Hydroxy-3-methyl-2-oxobutanoic acid (R05071, EC 1.1.1.86). Catalysed by ketol-acid reductoisomerase: ilvC (Prubr_39050).
(3) 3-Hydroxy-3-methyl-2-oxobutanoic acid => (R)-2,3-Dihydroxy-3-methylbutanoate. (R)-2,3-Dihydroxy-3-methylbutanoate + NADP+ <=> 3-Hydroxy-3-methyl-2-oxobutanoic acid + NADPH + H+ (R04440, EC 1.1.1.86). Catalysed by ketol-acid reductoisomerase: ilvC.
Alternative to steps 2-3: (S)-2-Acetolactate => (R)-2,3-Dihydroxy-3-methylbutanoate. (R)-2,3-Dihydroxy-3-methylbutanoate + NADP+ <=> (S)-2-Acetolactate + NADPH + H+ (R04439, EC 1.1.1.86). Catalysed by ketol-acid reductoisomerase: ilvC.
(4) (R)-2,3-Dihydroxy-3-methylbutanoate => 3-Methyl-2-oxobutanoic acid. (R)-2,3-Dihydroxy-3-methylbutanoate <=> 3-Methyl-2-oxobutanoic acid + H2O (R04441, EC 4.2.1.9). Catalysed by dihydroxy-acid dehydratase: ilvD (Prubr_39000).
(5) 3-Methyl-2-oxobutanoic acid <=> L-Valine. L-Valine + 2-Oxoglutarate <=> 3-Methyl-2-oxobutanoic acid + L-Glutamate (R01214, EC 2.6.1.42). Catalysed by branched-chain amino acid aminotransferase: ilvE1 (Prubr_39120).
(6) New starting compound: 2-Oxobutanoate => (S)-2-Aceto-2-hydroxybutanoate. Pyruvate + 2-Oxobutanoate <=> (S)-2-Aceto-2-hydroxybutanoate + CO2 (R08648, EC 2.2.1.6). Catalysed by acetolactate synthase I/II/III large subunit: ilvB_1, ilvB_2, Prubr_52660, Prubr_54660; acetolactate synthase I/III small subunit: ilvH.
(7) (S)-2-Aceto-2-hydroxybutanoate <=> (R)-3-Hydroxy-3-methyl-2-oxopentanoate (R05069, EC 1.1.1.86). Catalysed by ketol-acid reductoisomerase: ilvC.
(8) (R)-3-Hydroxy-3-methyl-2-oxopentanoate => (R)-2,3-Dihydroxy-3-methylpentanoate. (R)-2,3-Dihydroxy-3-methylpentanoate + NADP+ <=> (R)-3-Hydroxy-3-methyl-2-oxopentanoate + NADPH + H+ (R05068, EC 1.1.1.86). Catalysed by ketol-acid reductoisomerase: ilvC.
(9) (R)-2,3-Dihydroxy-3-methylpentanoate => (S)-3-Methyl-2-oxopentanoic acid. (R)-2,3-Dihydroxy-3-methylpentanoate <=> (S)-3-Methyl-2-oxopentanoic acid + H2O (R05070, EC 4.2.1.9). Catalysed by dihydroxy-acid dehydratase: ilvD.
(10) (S)-3-Methyl-2-oxopentanoic acid <=> L-Isoleucine. L-Isoleucine + 2-Oxoglutarate <=> (S)-3-Methyl-2-oxopentanoic acid + L-Glutamate (R02199, EC 2.6.1.42). Catalysed by branched-chain amino acid aminotransferase: ilvE1.

[Citrate cycle, first carbon oxidation, oxaloacetate => 2-oxoglutarate (module M00010, complete in this genome)]
(1) Oxaloacetate + Acetyl-CoA => Citrate. Citrate + CoA <=> Acetyl-CoA + H2O + Oxaloacetate (R00351, EC 2.3.3.1). Catalysed by citrate synthase: Prubr_20230, Prubr_52830, Prubr_52840, gltA (Prubr_69330).
(2) Citrate => Isocitrate. Citrate <=> cis-Aconitate + H2O (R01325, EC 4.2.1.3). Catalysed by aconitate hydratase A / 2-methylisocitrate dehydratase: Prubr_02000. Then: Isocitrate <=> cis-Aconitate + H2O (R01900, EC 4.2.1.3). Catalysed by aconitate hydratase A / 2-methylisocitrate dehydratase: Prubr_02000. Alternatively: Citrate <=> Isocitrate (R01324, EC 4.2.1.3). Catalysed by aconitate hydratase A / 2-methylisocitrate dehydratase: Prubr_02000.
(3) Isocitrate => 2-Oxoglutarate. Isocitrate + NADP+ <=> Oxalosuccinate + NADPH + H+ (R01899, EC 1.1.1.42). Catalysed by isocitrate dehydrogenase: icd (Prubr_14740). Then: Oxalosuccinate <=> 2-Oxoglutarate + CO2 (R00268, EC 1.1.1.42). Catalysed by isocitrate dehydrogenase: icd. Alternatively: Isocitrate + NADP+ <=> 2-Oxoglutarate + CO2 + NADPH + H+ (R00267, EC 1.1.1.42). Catalysed by isocitrate dehydrogenase: icd.

[Ornithine biosynthesis, glutamate => ornithine (module M00028, complete in this genome)]
(1) L-Glutamate => N-Acetyl-L-glutamate. Acetyl-CoA + L-Glutamate <=> CoA + N-Acetyl-L-glutamate (R00259, EC 2.3.1.1). Catalysed by amino-acid N-acetyltransferase: Prubr_14370; glutamate N-acetyltransferase / amino-acid N-acetyltransferase: argJ (Prubr_49510); N-acetylglutamate synthase: Prubr_34780.
(2) N-Acetyl-L-glutamate => N-Acetyl-L-glutamate 5-phosphate. ATP + N-Acetyl-L-glutamate <=> ADP + N-Acetyl-L-glutamate 5-phosphate (R02649, EC 2.7.2.8). Catalysed by acetylglutamate kinase: argB (Prubr_49520).
(3) N-Acetyl-L-glutamate 5-phosphate => N-Acetyl-L-glutamate 5-semialdehyde. N-Acetyl-L-glutamate 5-semialdehyde + Orthophosphate + NADP+ <=> N-Acetyl-L-glutamate 5-phosphate + NADPH + H+ (R03443, EC 1.2.1.38). Catalysed by N-acetyl-gamma-glutamyl-phosphate reductase: argC (Prubr_49500).
(4) N-Acetyl-L-glutamate 5-semialdehyde => N-Acetylornithine. N-Acetylornithine + 2-Oxoglutarate <=> N-Acetyl-L-glutamate 5-semialdehyde + L-Glutamate (R02283, EC 2.6.1.11). Catalysed by acetylornithine/N-succinyldiaminopimelate aminotransferase: argD (Prubr_49530).
(5) N-Acetylornithine => L-Ornithine. N-Acetylornithine + L-Glutamate <=> L-Ornithine + N-Acetyl-L-glutamate (R02282, EC 2.3.1.35). Catalysed by glutamate N-acetyltransferase / amino-acid N-acetyltransferase: argJ.

[Leucine biosynthesis, 2-oxoisovalerate => 2-oxoisocaproate (module M00432, complete in this genome)]
(1) 3-Methyl-2-oxobutanoic acid + Acetyl-CoA => alpha-Isopropylmalate. alpha-Isopropylmalate + CoA <=> Acetyl-CoA + 3-Methyl-2-oxobutanoic acid + H2O (R01213, EC 2.3.3.13). Catalysed by 2-isopropylmalate synthase: leuA_1 (Prubr_29260), leuA_2 (Prubr_39180).
(2) alpha-Isopropylmalate => (2R,3S)-3-Isopropylmalate. alpha-Isopropylmalate <=> 2-Isopropylmaleate + H2O (R03968, EC 4.2.1.33). Catalysed by 3-isopropylmalate/(R)-2-methylmalate dehydratase large subunit: leuC (Prubr_39400); 3-isopropylmalate/(R)-2-methylmalate dehydratase small subunit: leuD (Prubr_39410). Then: (2R,3S)-3-Isopropylmalate <=> 2-Isopropylmaleate + H2O (R04001, EC 4.2.1.33). Catalysed by 3-isopropylmalate/(R)-2-methylmalate dehydratase large subunit: leuC; 3-isopropylmalate/(R)-2-methylmalate dehydratase small subunit: leuD.
(3) (2R,3S)-3-Isopropylmalate => 4-Methyl-2-oxopentanoate. (2R,3S)-3-Isopropylmalate + NAD+ <=> (2S)-2-Isopropyl-3-oxosuccinate + NADH + H+ (R04426, EC 1.1.1.85). Catalysed by 3-isopropylmalate dehydrogenase: leuB (Prubr_39110). Then: 4-Methyl-2-oxopentanoate + CO2 <=> (2S)-2-Isopropyl-3-oxosuccinate (R01652). Non-enzymatic.

[Isoleucine biosynthesis, pyruvate => 2-oxobutanoate (module M00535, partly present)]
(1) Pyruvate => (R)-2-Methylmalate. Reaction R07399. No gene is listed for this step.
(2) (R)-2-Methylmalate => 2-Methylmaleate. (R)-2-Methylmalate <=> 2-Methylmaleate + H2O (R03896, EC 4.2.1.35). Catalysed by 3-isopropylmalate/(R)-2-methylmalate dehydratase large subunit: leuC; 3-isopropylmalate/(R)-2-methylmalate dehydratase small subunit: leuD.
(3) 2-Methylmaleate => D-erythro-3-Methylmalate. 2-Methylmaleate + H2O <=> D-erythro-3-Methylmalate (R03898, EC 4.2.1.35). Catalysed by 3-isopropylmalate/(R)-2-methylmalate dehydratase large subunit: leuC; 3-isopropylmalate/(R)-2-methylmalate dehydratase small subunit: leuD.
(4) D-erythro-3-Methylmalate => 2-Oxobutanoate. 2-Oxobutanoate + CO2 + NADH + H+ <=> D-erythro-3-Methylmalate + NAD+ (R00994, EC 1.1.1.85). Catalysed by 3-isopropylmalate dehydrogenase: leuB.

[Further reactions]
L-Aspartate => 4-Phospho-L-aspartate. ATP + L-Aspartate <=> ADP + 4-Phospho-L-aspartate (R00480, EC 2.7.2.4). Catalysed by aspartate kinase: Prubr_29280.
4-Phospho-L-aspartate => L-Aspartate 4-semialdehyde. L-Aspartate 4-semialdehyde + Orthophosphate + NADP+ <=> 4-Phospho-L-aspartate + NADPH + H+ (R02291, EC 1.2.1.11). Catalysed by aspartate-semialdehyde dehydrogenase: Prubr_09910, asd (Prubr_29290).
2-Oxoglutarate => Succinyl-CoA. 2 Reduced ferredoxin + Succinyl-CoA + CO2 + 2 H+ <=> 2 Oxidized ferredoxin + 2-Oxoglutarate + CoA (R01197, EC 1.2.7.11, 1.2.7.3). Catalysed by 2-oxoglutarate/2-oxoacid ferredoxin oxidoreductase subunit alpha: Prubr_32060; 2-oxoglutarate/2-oxoacid ferredoxin oxidoreductase subunit beta: Prubr_32050.
2-Oxoglutarate => Succinyl-CoA. 2-Oxoglutarate + CoA + NAD+ <=> Succinyl-CoA + CO2 + NADH + H+ (R08549, EC 1.2.1.105). Catalysed by dihydrolipoyl dehydrogenase: pdhD_1 (Prubr_05120); multifunctional 2-oxoglutarate metabolism enzyme: kgd (Prubr_35800).
2-Oxoadipate => Glutaryl-CoA. 2-Oxoadipate + CoA + NAD+ <=> Glutaryl-CoA + CO2 + NADH + H+ (R01933, EC 1.2.1.-). Catalysed by dihydrolipoyl dehydrogenase: pdhD_1.
2-Oxoadipate <=> L-2-Aminoadipate. L-2-Aminoadipate + 2-Oxoglutarate <=> 2-Oxoadipate + L-Glutamate (R01939, EC 2.6.1.39). Catalysed by 2-aminoadipate transaminase: avtA_1 (Prubr_25040), Prubr_26200.
Pyruvate => Acetyl-CoA. Pyruvate + CoA + NAD+ <=> Acetyl-CoA + CO2 + NADH + H+ (R00209, EC 1.2.1.104). Catalysed by pyruvate dehydrogenase E1 component: aceE (Prubr_05930), Prubr_46500; dihydrolipoyl dehydrogenase: pdhD_1; pyruvate dehydrogenase E2 component (dihydrolipoyllysine-residue acetyltransferase): Prubr_05130.
Pyruvate => Acetyl-CoA. 2 Reduced ferredoxin + Acetyl-CoA + CO2 + 2 H+ <=> 2 Oxidized ferredoxin + Pyruvate + CoA (R01196, EC 1.2.7.11). Catalysed by 2-oxoglutarate/2-oxoacid ferredoxin oxidoreductase subunit alpha: Prubr_32060; 2-oxoglutarate/2-oxoacid ferredoxin oxidoreductase subunit beta: Prubr_32050.
3-Methyl-2-oxobutanoic acid => 2-Methylpropanoyl-CoA. 3-Methyl-2-oxobutanoic acid + CoA + NAD+ <=> 2-Methylpropanoyl-CoA + CO2 + NADH + H+ (R01210, EC 1.2.1.25). Catalysed by 2-oxoisovalerate dehydrogenase E1 component subunit alpha: pdhA_1 (Prubr_23980), pdhA_2 (Prubr_70110); 2-oxoisovalerate dehydrogenase E1 component subunit beta: Prubr_23990, Prubr_70100; dihydrolipoyl dehydrogenase: pdhD_1; 2-oxoisovalerate dehydrogenase E2 component (dihydrolipoyl transacylase): Prubr_24000, Prubr_70090; 2-oxoisovalerate dehydrogenase E1 component: Prubr_05900, Prubr_72410.
2-Oxobutanoate <=> (S)-2-Aminobutanoate. (S)-2-Aminobutanoate + 2-Oxoglutarate <=> 2-Oxobutanoate + L-Glutamate (R10991, EC 2.6.1.42). Catalysed by branched-chain amino acid aminotransferase: ilvE1.
(S)-3-Methyl-2-oxopentanoic acid => (S)-2-Methylbutanoyl-CoA. (S)-3-Methyl-2-oxopentanoic acid + CoA + NAD+ <=> (S)-2-Methylbutanoyl-CoA + CO2 + NADH + H+ (R03171, EC 1.2.1.25). Catalysed by 2-oxoisovalerate dehydrogenase E1 component subunit alpha: pdhA_1, pdhA_2; 2-oxoisovalerate dehydrogenase E1 component subunit beta: Prubr_23990, Prubr_70100; dihydrolipoyl dehydrogenase: pdhD_1; 2-oxoisovalerate dehydrogenase E2 component (dihydrolipoyl transacylase): Prubr_24000, Prubr_70090; 2-oxoisovalerate dehydrogenase E1 component: Prubr_05900, Prubr_72410.
alpha-Isopropylmalate => (2R,3S)-3-Isopropylmalate. (2R,3S)-3-Isopropylmalate <=> alpha-Isopropylmalate (R10170, EC 4.2.1.33). Catalysed by 3-isopropylmalate/(R)-2-methylmalate dehydratase large subunit: leuC; 3-isopropylmalate/(R)-2-methylmalate dehydratase small subunit: leuD.
(2R,3S)-3-Isopropylmalate => 4-Methyl-2-oxopentanoate. (2R,3S)-3-Isopropylmalate + NAD+ <=> 4-Methyl-2-oxopentanoate + CO2 + NADH + H+ (R10052, EC 1.1.1.85). Catalysed by 3-isopropylmalate dehydrogenase: leuB.
4-Methyl-2-oxopentanoate <=> L-Leucine. L-Leucine + 2-Oxoglutarate <=> 4-Methyl-2-oxopentanoate + L-Glutamate (R01090, EC 2.6.1.42). Catalysed by branched-chain amino acid aminotransferase: ilvE1.
4-Methyl-2-oxopentanoate => 3-Methylbutanoyl-CoA. 4-Methyl-2-oxopentanoate + CoA + NAD+ <=> 3-Methylbutanoyl-CoA + CO2 + NADH + H+ (R01651, EC 1.2.1.25). Catalysed by 2-oxoisovalerate dehydrogenase E1 component subunit alpha: pdhA_1, pdhA_2; 2-oxoisovalerate dehydrogenase E1 component subunit beta: Prubr_23990, Prubr_70100; dihydrolipoyl dehydrogenase: pdhD_1; 2-oxoisovalerate dehydrogenase E2 component (dihydrolipoyl transacylase): Prubr_24000, Prubr_70090; 2-oxoisovalerate dehydrogenase E1 component: Prubr_05900, Prubr_72410.
L-Alanine <=> Pyruvate. L-Alanine + Glyoxylate <=> Pyruvate + Glycine (R00369, EC 2.6.1.-). Catalysed by 2-aminoadipate transaminase: avtA_1, Prubr_26200.
2-(2'-Methylthio)ethylmalic acid <=> 3-(2'-Methylthio)ethylmalic acid (R08620, EC 4.2.1.170). Catalysed by 3-isopropylmalate/(R)-2-methylmalate dehydratase large subunit: leuC.
Links 2-Oxo-5-methylthiopentanoic acid and Homomethionine. 2-Oxo-5-methylthiopentanoic acid + L-Amino acid <=> Homomethionine + 2-Oxo acid (R08622, EC 2.6.1.-). Catalysed by branched-chain amino acid aminotransferase: ilvE1.
2-(3'-Methylthio)propylmalic acid <=> 3-(3'-Methylthio)propylmalic acid (R08624, EC 4.2.1.170). Catalysed by 3-isopropylmalate/(R)-2-methylmalate dehydratase large subunit: leuC.
Links 2-Oxo-6-methylthiohexanoic acid and Dihomomethionine. 2-Oxo-6-methylthiohexanoic acid + L-Amino acid <=> Dihomomethionine + 2-Oxo acid (R08626, EC 2.6.1.-). Catalysed by branched-chain amino acid aminotransferase: ilvE1.
2-(4'-Methylthio)butylmalic acid <=> 3-(4'-Methylthio)butylmalic acid (R08628, EC 4.2.1.170). Catalysed by 3-isopropylmalate/(R)-2-methylmalate dehydratase large subunit: leuC.
2-(5'-Methylthio)pentylmalic acid <=> 3-(5'-Methylthio)pentylmalic acid (R08634, EC 4.2.1.170). Catalysed by 3-isopropylmalate/(R)-2-methylmalate dehydratase large subunit: leuC.
2-(6'-Methylthio)hexylmalic acid <=> 3-(6'-Methylthio)hexylmalic acid (R08641, EC 4.2.1.170). Catalysed by 3-isopropylmalate/(R)-2-methylmalate dehydratase large subunit: leuC.
2-(7'-Methylthio)heptylmalic acid <=> 3-(7'-Methylthio)heptylmalic acid (R08645, EC 4.2.1.170). Catalysed by 3-isopropylmalate/(R)-2-methylmalate dehydratase large subunit: leuC.

[Modules complete in this genome]
Valine/isoleucine biosynthesis, pyruvate => valine / 2-oxobutanoate => isoleucine (M00019)
Ornithine biosynthesis, glutamate => ornithine (M00028)
Citrate cycle, first carbon oxidation, oxaloacetate => 2-oxoglutarate (M00010)
Citrate cycle, second carbon oxidation, 2-oxoglutarate => oxaloacetate (M00011)
Leucine biosynthesis, 2-oxoisovalerate => 2-oxoisocaproate (M00432)
Pyruvate oxidation, pyruvate => acetyl-CoA (M00307)
